Pathway: Metabolic pathways - Pontibacillus sp. HMF3514 (part 4 of 7)
KEGG pathway pof01100
Organism: Pontibacillus sp. HMF3514 (Prokaryotes > Bacteria > Bacilli > Pontibacillus)
Projected from a reference pathway through KEGG orthologs, so not all of it need apply to this organism.

[Methionine biosynthesis, aspartate => homoserine => methionine (module M00017, partly present)]
8) L-Cystathionine <=> L-Homocysteine. L-Cystathionine + H2O <=> L-Homocysteine + Ammonia + Pyruvate (R01286, EC 4.4.1.13). Catalysed by cysteine-S-conjugate beta-lyase: GS400_15805.
9) L-Homocysteine <=> L-Methionine. Reaction R00946 or R04405. No gene is listed for this step.

[Phenylacetate degradation, phenylaxetate => acetyl-CoA/succinyl-CoA (module M00878, partly present)]
1) Phenylacetic acid <=> Phenylacetyl-CoA. ATP + Phenylacetic acid + CoA <=> AMP + Diphosphate + Phenylacetyl-CoA (R02539, EC 6.2.1.30). Catalysed by phenylacetate-CoA ligase: GS400_02640.
2) Phenylacetyl-CoA <=> 2-(1,2-Epoxy-1,2-dihydrophenyl)acetyl-CoA. Phenylacetyl-CoA + Oxygen + NADPH + H+ <=> 2-(1,2-Epoxy-1,2-dihydrophenyl)acetyl-CoA + H2O + NADP+ (R09838, EC 1.14.13.149). Catalysed by ring-1,2-phenylacetyl-CoA epoxidase subunit PaaA: paaG (GS400_12205); ring-1,2-phenylacetyl-CoA epoxidase subunit PaaB: paaH (GS400_12200); ring-1,2-phenylacetyl-CoA epoxidase subunit PaaC: paaC (GS400_12195); ring-1,2-phenylacetyl-CoA epoxidase subunit PaaD: paaJ (GS400_12190).
3) 2-(1,2-Epoxy-1,2-dihydrophenyl)acetyl-CoA <=> 2-Oxepin-2(3H)-ylideneacetyl-CoA (R09837, EC 5.3.3.18). Catalysed by 2-(1,2-epoxy-1,2-dihydrophenyl)acetyl-CoA isomerase: GS400_04445, GS400_12175.
4) 2-Oxepin-2(3H)-ylideneacetyl-CoA <=> 3-Oxo-5,6-dehydrosuberyl-CoA semialdehyde. Reaction R09836. No gene is listed for this step.
5) 3-Oxo-5,6-dehydrosuberyl-CoA semialdehyde <=> 3-Oxo-5,6-dehydrosuberyl-CoA. Reaction R09820. No gene is listed for this step.
6) 3-Oxo-5,6-dehydrosuberyl-CoA <=> 5-Carboxy-2-pentenoyl-CoA. 3-Oxo-5,6-dehydrosuberyl-CoA + CoA <=> 5-Carboxy-2-pentenoyl-CoA + Acetyl-CoA (R09839, EC 2.3.1.223). Catalysed by 2-(1,2-epoxy-1,2-dihydrophenyl)acetyl-CoA isomerase: GS400_04445, GS400_12175.
7) 5-Carboxy-2-pentenoyl-CoA <=> (3S)-3-Hydroxyadipyl-CoA. 5-Carboxy-2-pentenoyl-CoA + H2O <=> (3S)-3-Hydroxyadipyl-CoA (R06942, EC 4.2.1.17). Catalysed by enoyl-CoA hydratase: GS400_12180.
8) (3S)-3-Hydroxyadipyl-CoA <=> 3-Oxoadipyl-CoA. (3S)-3-Hydroxyadipyl-CoA + NAD+ <=> 3-Oxoadipyl-CoA + NADH + H+ (R06941, EC 1.1.1.157). Catalysed by 3-hydroxybutyryl-CoA dehydrogenase: GS400_04260, GS400_12170, GS400_18340.
9) 3-Oxoadipyl-CoA <=> Succinyl-CoA. Succinyl-CoA + Acetyl-CoA <=> CoA + 3-Oxoadipyl-CoA (R00829, EC 2.3.1.16). Catalysed by acetyl-CoA acyltransferase: GS400_04265, GS400_16115.

[Methylcitrate cycle (module M00982, partly present)]
1) Oxaloacetate + Propanoyl-CoA <=> 2-Methylcitrate. 2-Methylcitrate + CoA <=> Propanoyl-CoA + Oxaloacetate + H2O (R00931, EC 2.3.3.5). Catalysed by 2-methylcitrate synthase: citZ.
2) 2-Methylcitrate <=> 2-Methyl-trans-aconitate. Reaction R11263. No gene is listed for this step.
3) 2-Methyl-trans-aconitate <=> (Z)-But-2-ene-1,2,3-tricarboxylate. Reaction R11264. No gene is listed for this step.
4) (Z)-But-2-ene-1,2,3-tricarboxylate <=> (2S,3R)-3-Hydroxybutane-1,2,3-tricarboxylate. (2S,3R)-3-Hydroxybutane-1,2,3-tricarboxylate <=> (Z)-But-2-ene-1,2,3-tricarboxylate + H2O (R04425, EC 4.2.1.99). Catalysed by aconitate hydratase A / 2-methylisocitrate dehydratase: acnA.
5) (2S,3R)-3-Hydroxybutane-1,2,3-tricarboxylate <=> Succinate. (2S,3R)-3-Hydroxybutane-1,2,3-tricarboxylate <=> Pyruvate + Succinate (R00409, EC 4.1.3.30). Catalysed by isocitrate/methylisocitrate lyase: aceA.
6) Succinate <=> Fumarate. Reaction R02164 (sdhA, sdhB, GS400_14660), as in step 8 of module M00009.
7) Fumarate <=> (S)-Malate. Reaction R01082 (fumC), as in step 9 of module M00009.
8) (S)-Malate <=> Oxaloacetate. Reaction R00342 (mdh), as in step 10 of module M00009. Alternatively: Reaction R00361 (GS400_19705), as in step 10 of module M00009.

[Tryptophan biosynthesis, chorismate => tryptophan (module M00023, partly present)]
1) Chorismate <=> Anthranilate. Chorismate + Ammonia <=> Anthranilate + Pyruvate + H2O (R00985, EC 4.1.3.27). Catalysed by anthranilate synthase component I: GS400_03095. Alternatively: Chorismate + L-Glutamine <=> Anthranilate + Pyruvate + L-Glutamate (R00986, EC 4.1.3.27). Catalysed by anthranilate synthase component I: GS400_03095.
2) Anthranilate <=> N-(5-Phospho-D-ribosyl)anthranilate. N-(5-Phospho-D-ribosyl)anthranilate + Diphosphate <=> Anthranilate + 5-Phospho-alpha-D-ribose 1-diphosphate (R01073, EC 2.4.2.18). Catalysed by anthranilate phosphoribosyltransferase: trpD (GS400_03100).
3) N-(5-Phospho-D-ribosyl)anthranilate <=> 1-(2-Carboxyphenylamino)-1-deoxy-D-ribulose 5-phosphate (R03509, EC 5.3.1.24). Catalysed by phosphoribosylanthranilate isomerase: GS400_03110.
4) 1-(2-Carboxyphenylamino)-1-deoxy-D-ribulose 5-phosphate <=> Indoleglycerol phosphate. 1-(2-Carboxyphenylamino)-1-deoxy-D-ribulose 5-phosphate <=> Indoleglycerol phosphate + CO2 + H2O (R03508, EC 4.1.1.48). Catalysed by indole-3-glycerol phosphate synthase: trpC (GS400_03105).
5) Indoleglycerol phosphate <=> L-Tryptophan. L-Serine + Indoleglycerol phosphate <=> L-Tryptophan + D-Glyceraldehyde 3-phosphate + H2O (R02722, EC 4.2.1.20). Catalysed by tryptophan synthase alpha chain: GS400_03120; tryptophan synthase beta chain: trpB (GS400_03115).

[Thiamine biosynthesis, prokaryotes, AIR (+ DXP/tyrosine) => TMP/TPP (module M00127, partly present)]
1) Sulfur-carrier protein <=> Adenylyl-[sulfur-carrier protein]. Reaction R07459. No gene is listed for this step.
2) Adenylyl-[sulfur-carrier protein] <=> Thiocarboxy-[sulfur-carrier protein]. [Enzyme]-S-sulfanylcysteine + Adenylyl-[sulfur-carrier protein] + Reduced acceptor <=> AMP + Thiocarboxy-[sulfur-carrier protein] + [Enzyme]-cysteine + Acceptor (R07461, EC 2.8.1.4). Catalysed by tRNA uracil 4-sulfurtransferase: thiI (GS400_15110).
3) New starting compound: L-Tyrosine <=> Iminoglycine. L-Tyrosine + S-Adenosyl-L-methionine + Reduced acceptor <=> Iminoglycine + 4-Cresol + 5'-Deoxyadenosine + L-Methionine + Acceptor (R10246, EC 4.1.99.19). Catalysed by 2-iminoacetate synthase: thiH (GS400_16475).
4) 1-Deoxy-D-xylulose 5-phosphate + Iminoglycine + Thiocarboxy-[sulfur-carrier protein] <=> 2-[(2R,5Z)-2-Carboxy-4-methylthiazol-5(2H)-ylidene]ethyl phosphate. 1-Deoxy-D-xylulose 5-phosphate + Iminoglycine + Thiocarboxy-[sulfur-carrier protein] <=> 2-[(2R,5Z)-2-Carboxy-4-methylthiazol-5(2H)-ylidene]ethyl phosphate + Sulfur-carrier protein + 2 H2O (R10247, EC 2.8.1.10). Catalysed by thiazole synthase: GS400_16480.
5) 2-[(2R,5Z)-2-Carboxy-4-methylthiazol-5(2H)-ylidene]ethyl phosphate <=> 2-(2-Carboxy-4-methylthiazol-5-yl)ethyl phosphate (R09977, EC 5.3.99.10). Catalysed by thiazole tautomerase (transcriptional regulator TenI): tenI (GS400_16470).
6) New starting compound: Aminoimidazole ribotide <=> 4-Amino-2-methyl-5-(phosphooxymethyl)pyrimidine. Reaction R03472. No gene is listed for this step.
7) 4-Amino-2-methyl-5-(phosphooxymethyl)pyrimidine <=> 4-Amino-5-hydroxymethyl-2-methylpyrimidine diphosphate. ATP + 4-Amino-2-methyl-5-(phosphooxymethyl)pyrimidine <=> ADP + 4-Amino-5-hydroxymethyl-2-methylpyrimidine diphosphate (R04509, EC 2.7.4.7). Catalysed by hydroxymethylpyrimidine/phosphomethylpyrimidine kinase: thiD (GS400_16455).
8) 4-Amino-5-hydroxymethyl-2-methylpyrimidine diphosphate + 2-(2-Carboxy-4-methylthiazol-5-yl)ethyl phosphate <=> Thiamin monophosphate. 4-Amino-5-hydroxymethyl-2-methylpyrimidine diphosphate + 2-(2-Carboxy-4-methylthiazol-5-yl)ethyl phosphate <=> Thiamin monophosphate + Diphosphate + CO2 (R10712, EC 2.5.1.3). Catalysed by thiamine-phosphate pyrophosphorylase: GS400_16450.
9) Thiamin monophosphate <=> Thiamin diphosphate. Reaction R00617. No gene is listed for this step.

[De novo pyrimidine biosynthesis, glutamine (+ PRPP) => UMP (module M00051, partly present)]
1) L-Glutamine <=> Carbamoyl phosphate. 2 ATP + L-Glutamine + HCO3- + H2O <=> 2 ADP + Orthophosphate + L-Glutamate + Carbamoyl phosphate (R00575, EC 6.3.5.5). Catalysed by carbamoyl-phosphate synthase large subunit: carB (GS400_08840), carB (GS400_10130); carbamoyl-phosphate synthase small subunit: carA (GS400_08835), GS400_10135.
2) Carbamoyl phosphate <=> N-Carbamoyl-L-aspartate. Carbamoyl phosphate + L-Aspartate <=> Orthophosphate + N-Carbamoyl-L-aspartate (R01397, EC 2.1.3.2). Catalysed by aspartate carbamoyltransferase catalytic subunit: GS400_08825.
3) N-Carbamoyl-L-aspartate <=> (S)-Dihydroorotate. (S)-Dihydroorotate + H2O <=> N-Carbamoyl-L-aspartate (R01993, EC 3.5.2.3). Catalysed by dihydroorotase: GS400_08830.
4) (S)-Dihydroorotate <=> Orotate. (S)-Dihydroorotate + NAD+ <=> Orotate + H+ + NADH (R01869, EC 1.3.1.14). Catalysed by dihydroorotate dehydrogenase electron transfer subunit: GS400_08845; dihydroorotate dehydrogenase (NAD+) catalytic subunit: GS400_08850.
5) Orotate + 5-Phospho-alpha-D-ribose 1-diphosphate <=> Orotidine 5'-phosphate. Orotidine 5'-phosphate + Diphosphate <=> Orotate + 5-Phospho-alpha-D-ribose 1-diphosphate (R01870, EC 2.4.2.10). Catalysed by orotate phosphoribosyltransferase: GS400_08860.
6) Orotidine 5'-phosphate <=> UMP. Orotidine 5'-phosphate <=> UMP + CO2 (R00965, EC 4.1.1.23). Catalysed by orotidine-5'-phosphate decarboxylase: pyrF (GS400_08855).

[Semi-phosphorylative Entner-Doudoroff pathway, gluconate => glycerate-3P (module M00308, partly present)]
1) D-Gluconic acid <=> 2-Dehydro-3-deoxy-D-gluconate. Reaction R01538. No gene is listed for this step.
2) 2-Dehydro-3-deoxy-D-gluconate <=> 2-Dehydro-3-deoxy-6-phospho-D-gluconate. ATP + 2-Dehydro-3-deoxy-D-gluconate <=> ADP + 2-Dehydro-3-deoxy-6-phospho-D-gluconate (R01541, EC 2.7.1.45). Catalysed by 2-dehydro-3-deoxygluconokinase: GS400_13750.
3) 2-Dehydro-3-deoxy-6-phospho-D-gluconate <=> D-Glyceraldehyde 3-phosphate + Pyruvate (R05605, EC 4.1.2.14). Catalysed by 2-dehydro-3-deoxyphosphogluconate aldolase / (4S)-4-hydroxy-2-oxoglutarate aldolase: eda (GS400_13745).
4) D-Glyceraldehyde 3-phosphate <=> 3-Phospho-D-glyceroyl phosphate. Reaction R01061 (gap, GS400_14835), as in step 6 of module M00001. Alternatively: Reaction R01063 (GS400_14835), as in step 6 of module M00001.
5) 3-Phospho-D-glyceroyl phosphate <=> 3-Phospho-D-glycerate. Reaction R01512 (pgk), as in step 7 of module M00001.

[Pyrimidine deoxyribonucleotide biosynthesis, UDP => dTTP (module M00938, partly present)]
1) UDP <=> dUDP. Reaction R02018 (GS400_01825, GS400_13250, GS400_01820), as in step 7 of module M00053.
2) dUDP <=> dUTP. Reaction R02331 (GS400_10965), as in step 8 of module M00053.
3) dUTP <=> dUMP. Reaction R02100. No gene is listed for this step.
4) dUMP <=> dTMP. dUMP + 5,10-Methylenetetrahydrofolate <=> Dihydrofolate + dTMP (R02101, EC 2.1.1.45). Catalysed by thymidylate synthase: GS400_10615.
5) dTMP <=> dTDP. ATP + dTMP <=> ADP + dTDP (R02094, EC 2.7.4.9). Catalysed by dTMP kinase: GS400_00255.
6) dTDP <=> dTTP. ATP + dTDP <=> ADP + dTTP (R02093, EC 2.7.4.6). Catalysed by nucleoside-diphosphate kinase: GS400_10965.

[NAD biosynthesis, tryptophan => quinolinate => NAD (module M00912, partly present)]
1) L-Tryptophan <=> L-Formylkynurenine. L-Tryptophan + Oxygen <=> L-Formylkynurenine (R00678, EC 1.13.11.11). Catalysed by tryptophan 2,3-dioxygenase: GS400_18940.
2) L-Formylkynurenine <=> L-Kynurenine. Reaction R01959. No gene is listed for this step.
3) L-Kynurenine <=> 3-Hydroxy-L-kynurenine. Reaction R01960. No gene is listed for this step.
4) 3-Hydroxy-L-kynurenine <=> 3-Hydroxyanthranilate. 3-Hydroxy-L-kynurenine + H2O <=> 3-Hydroxyanthranilate + L-Alanine (R02668, EC 3.7.1.3). Catalysed by kynureninase: kynU (GS400_18945).
5) 3-Hydroxyanthranilate <=> 2-Amino-3-carboxymuconate semialdehyde. Reaction R02665. No gene is listed for this step.
6) 2-Amino-3-carboxymuconate semialdehyde <=> Quinolinate. Quinolinate + H2O <=> 2-Amino-3-carboxymuconate semialdehyde (R04293). Non-enzymatic.
7) Quinolinate <=> Nicotinate D-ribonucleotide. Reaction R03348 (nadC), as in step 3 of module M00115.
8) Nicotinate D-ribonucleotide <=> Deamino-NAD+. Reaction R03005 (GS400_13970), as in step 4 of module M00115.
9) Deamino-NAD+ <=> NAD+. Reaction R00189 (nadE), as in step 5 of module M00115.

[Homoprotocatechuate degradation, homoprotocatechuate => 2-oxohept-3-enedioate (module M00533, partly present)]
1) 3,4-Dihydroxyphenylacetate <=> 2-Hydroxy-5-carboxymethylmuconate semialdehyde. Reaction R03303. No gene is listed for this step.
2) 2-Hydroxy-5-carboxymethylmuconate semialdehyde <=> 5-Carboxymethyl-2-hydroxymuconate. 2-Hydroxy-5-carboxymethylmuconate semialdehyde + NAD+ + H2O <=> 5-Carboxymethyl-2-hydroxymuconate + NADH + H+ (R04418, EC 1.2.1.60). Catalysed by 5-carboxymethyl-2-hydroxymuconic-semialdehyde dehydrogenase: hpaE (GS400_10230).
3) 5-Carboxymethyl-2-hydroxymuconate <=> 5-Carboxy-2-oxohept-3-enedioate (R04379, EC 5.3.3.10). Catalysed by 5-carboxymethyl-2-hydroxymuconate isomerase: GS400_10245.
4) 5-Carboxy-2-oxohept-3-enedioate <=> 2-Hydroxyhepta-2,4-dienedioate. 5-Carboxy-2-oxohept-3-enedioate <=> 2-Hydroxyhepta-2,4-dienedioate + CO2 (R04380, EC 4.1.1.68). Catalysed by 5-oxopent-3-ene-1,2,5-tricarboxylate decarboxylase / 2-hydroxyhepta-2,4-diene-1,7-dioate isomerase: GS400_10250, GS400_10255.
5) 2-Hydroxyhepta-2,4-dienedioate <=> 2-Oxohept-3-enedioate. 2-Oxohept-3-enedioate <=> 2-Hydroxyhepta-2,4-dienedioate (R04134, EC 5.3.3.-). Catalysed by 5-oxopent-3-ene-1,2,5-tricarboxylate decarboxylase / 2-hydroxyhepta-2,4-diene-1,7-dioate isomerase: GS400_10250, GS400_10255.

[Adenine ribonucleotide degradation, AMP => Urate (module M00958, partly present)]
1) AMP <=> IMP. Reaction R00181. No gene is listed for this step.
2) IMP <=> Inosine. IMP + H2O <=> Inosine + Orthophosphate (R01126, EC 3.1.3.5). Catalysed by 5'-nucleotidase: GS400_05415; 5'-nucleotidase / UDP-sugar diphosphatase: GS400_18575.
3) From the substrate of step 1: AMP <=> Adenosine. AMP + H2O <=> Adenosine + Orthophosphate (R00183, EC 3.1.3.5). Catalysed by 5'-nucleotidase: GS400_05415; 5'-nucleotidase / UDP-sugar diphosphatase: GS400_18575.
4) Adenosine <=> Inosine. Adenosine + H2O <=> Inosine + Ammonia (R01560, EC 3.5.4.4). Catalysed by purine-nucleoside/S-methyl-5'-thioadenosine phosphorylase / adenosine deaminase: pgeF (GS400_08770).
5) Inosine <=> Hypoxanthine. Inosine + Orthophosphate <=> Hypoxanthine + alpha-D-Ribose 1-phosphate (R01863, EC 2.4.2.1). Catalysed by purine-nucleoside phosphorylase: GS400_11355; purine-nucleoside phosphorylase: deoD (GS400_15845); purine-nucleoside/S-methyl-5'-thioadenosine phosphorylase / adenosine deaminase: pgeF.
6) Hypoxanthine <=> Xanthine. Reaction R01768 or R01769. No gene is listed for this step.
7) Xanthine <=> Urate. Reaction R02103 or R02107. No gene is listed for this step.

[Phenylalanine biosynthesis, chorismate => phenylpyruvate => phenylalanine (module M00024, partly present)]
1) Chorismate <=> Prephenate (R01715, EC 5.4.99.5). Catalysed by chorismate mutase: GS400_14335; 3-deoxy-7-phosphoheptulonate synthase / chorismate mutase: aroF.
2) Prephenate <=> Phenylpyruvate. Prephenate <=> Phenylpyruvate + H2O + CO2 (R01373, EC 4.2.1.51). Catalysed by prephenate dehydratase: pheA (GS400_10005).
3) Phenylpyruvate <=> L-Phenylalanine. L-Phenylalanine + 2-Oxoglutarate <=> Phenylpyruvate + L-Glutamate (R00694, EC 2.6.1.1, 2.6.1.9). Catalysed by aspartate aminotransferase: GS400_10810; histidinol-phosphate aminotransferase: GS400_10945.

[Tyrosine biosynthesis, chorismate => HPP => tyrosine (module M00025, partly present)]
1) Chorismate <=> Prephenate. Reaction R01715 (GS400_14335, aroF), as in step 1 of module M00024.
2) Prephenate <=> 3-(4-Hydroxyphenyl)pyruvate. Prephenate + NAD+ <=> 3-(4-Hydroxyphenyl)pyruvate + CO2 + NADH + H+ (R01728, EC 1.3.1.12). Catalysed by prephenate dehydrogenase: GS400_10015.
3) 3-(4-Hydroxyphenyl)pyruvate <=> L-Tyrosine. L-Tyrosine + 2-Oxoglutarate <=> 3-(4-Hydroxyphenyl)pyruvate + L-Glutamate (R00734, EC 2.6.1.1, 2.6.1.9). Catalysed by aspartate aminotransferase: GS400_10810; histidinol-phosphate aminotransferase: GS400_10945.

[Propanoyl-CoA metabolism, propanoyl-CoA => succinyl-CoA (module M00741, partly present)]
1) Propanoyl-CoA <=> (S)-Methylmalonyl-CoA. ATP + Propanoyl-CoA + HCO3- <=> ADP + Orthophosphate + (S)-Methylmalonyl-CoA (R01859, EC 6.4.1.3). Catalysed by propionyl-CoA carboxylase beta subunit: GS400_11720.
2) (S)-Methylmalonyl-CoA <=> (R)-Methylmalonyl-CoA. (R)-Methylmalonyl-CoA <=> (S)-Methylmalonyl-CoA (R02765, EC 5.1.99.1). Catalysed by methylmalonyl-CoA/ethylmalonyl-CoA epimerase: GS400_10195.
3) (R)-Methylmalonyl-CoA <=> Succinyl-CoA (R00833, EC 5.4.99.2). Catalysed by methylmalonyl-CoA mutase, N-terminal domain: GS400_11730; methylmalonyl-CoA mutase, C-terminal domain: mce (GS400_11725).

[Isoleucine biosynthesis, pyruvate => 2-oxobutanoate (module M00535, partly present)]
1) Pyruvate <=> (R)-2-Methylmalate. Reaction R07399. No gene is listed for this step.
2) (R)-2-Methylmalate <=> 2-Methylmaleate. (R)-2-Methylmalate <=> 2-Methylmaleate + H2O (R03896, EC 4.2.1.35). Catalysed by 3-isopropylmalate/(R)-2-methylmalate dehydratase large subunit: leuC; 3-isopropylmalate/(R)-2-methylmalate dehydratase small subunit: leuD.
3) 2-Methylmaleate <=> D-erythro-3-Methylmalate. 2-Methylmaleate + H2O <=> D-erythro-3-Methylmalate (R03898, EC 4.2.1.35). Catalysed by 3-isopropylmalate/(R)-2-methylmalate dehydratase large subunit: leuC; 3-isopropylmalate/(R)-2-methylmalate dehydratase small subunit: leuD.
4) D-erythro-3-Methylmalate <=> 2-Oxobutanoate. 2-Oxobutanoate + CO2 + NADH + H+ <=> D-erythro-3-Methylmalate + NAD+ (R00994, EC 1.1.1.85). Catalysed by 3-isopropylmalate dehydrogenase: leuB.

[Guanine ribonucleotide degradation, GMP => Urate (module M00959, partly present)]
1) GMP <=> Guanosine. GMP + H2O <=> Guanosine + Orthophosphate (R01227, EC 3.1.3.5). Catalysed by 5'-nucleotidase: GS400_05415; 5'-nucleotidase / UDP-sugar diphosphatase: GS400_18575.
2) Guanosine <=> Guanine. Guanosine + Orthophosphate <=> Guanine + alpha-D-Ribose 1-phosphate (R02147, EC 2.4.2.1). Catalysed by purine-nucleoside phosphorylase: GS400_11355; purine-nucleoside phosphorylase: deoD; purine-nucleoside/S-methyl-5'-thioadenosine phosphorylase / adenosine deaminase: pgeF.
3) Guanine <=> Xanthine. Guanine + H2O <=> Xanthine + Ammonia (R01676, EC 3.5.4.3). Catalysed by guanine deaminase: GS400_02780.
4) Xanthine <=> Urate. Reaction R02103 or R02107. No gene is listed for this step.

[Thiamine salvage pathway, HMP/HET => TMP (module M00899, partly present)]
1) 5-(2-Hydroxyethyl)-4-methylthiazole <=> 4-Methyl-5-(2-phosphooxyethyl)thiazole. Reaction R04448. No gene is listed for this step.
2) New starting compound: 4-Amino-5-hydroxymethyl-2-methylpyrimidine <=> 4-Amino-2-methyl-5-(phosphooxymethyl)pyrimidine. ATP + 4-Amino-5-hydroxymethyl-2-methylpyrimidine <=> ADP + 4-Amino-2-methyl-5-(phosphooxymethyl)pyrimidine (R03471, EC 2.7.1.49). Catalysed by hydroxymethylpyrimidine/phosphomethylpyrimidine kinase: thiD.
3) 4-Amino-2-methyl-5-(phosphooxymethyl)pyrimidine <=> 4-Amino-5-hydroxymethyl-2-methylpyrimidine diphosphate. Reaction R04509 (thiD), as in step 7 of module M00127.
4) 4-Amino-5-hydroxymethyl-2-methylpyrimidine diphosphate + 4-Methyl-5-(2-phosphooxyethyl)thiazole <=> Thiamin monophosphate. 4-Amino-5-hydroxymethyl-2-methylpyrimidine diphosphate + 4-Methyl-5-(2-phosphooxyethyl)thiazole <=> Diphosphate + Thiamin monophosphate (R03223, EC 2.5.1.3). Catalysed by thiamine-phosphate pyrophosphorylase: GS400_16450.

[Acylglycerol degradation (module M00098, partly present)]
1) Triacylglycerol <=> 1,2-Diacyl-sn-glycerol. Triacylglycerol + H2O <=> 1,2-Diacyl-sn-glycerol + Fatty acid (R02250, EC 3.1.1.3). Catalysed by triacylglycerol lipase: GS400_19315.
2) 1,2-Diacyl-sn-glycerol <=> 1-Acylglycerol. 1,2-Diacyl-sn-glycerol + H2O <=> 1-Acylglycerol + Fatty acid (R02687, EC 3.1.1.3). Catalysed by triacylglycerol lipase: GS400_19315.
3) 1-Acylglycerol <=> Glycerol. Reaction R01351. No gene is listed for this step.

[GDP-Man biosynthesis, Fru-6P => GDP-Man (module M01000, partly present)]
1) D-Fructose 6-phosphate <=> D-Mannose 6-phosphate. D-Mannose 6-phosphate <=> D-Fructose 6-phosphate (R00772, EC 5.3.1.8). Catalysed by mannose-6-phosphate isomerase: manA (GS400_10505).
2) D-Mannose 6-phosphate <=> D-Mannose 1-phosphate. Reaction R01818. No gene is listed for this step.
3) D-Mannose 1-phosphate <=> GDP-mannose. GTP + D-Mannose 1-phosphate <=> Diphosphate + GDP-mannose (R00885, EC 2.7.7.13). Catalysed by mannose-1-phosphate guanylyltransferase: GS400_17620.

[Further reactions]
* 3-Hydroxypropionyl-CoA <=> Propenoyl-CoA. 3-Hydroxypropionyl-CoA <=> Propenoyl-CoA + H2O (R03045, EC 4.2.1.17). Catalysed by enoyl-CoA hydratase: GS400_12180.
* Propenoyl-CoA <=> Propanoyl-CoA. Propanoyl-CoA + NADP+ <=> Propenoyl-CoA + NADPH + H+ (R00919, EC 1.3.1.-). Catalysed by acrylyl-CoA reductase (NADPH): GS400_15695.
* trans,trans-Farnesyl diphosphate <=> Presqualene diphosphate. 2 trans,trans-Farnesyl diphosphate <=> Diphosphate + Presqualene diphosphate (R00702, EC 2.5.1.96). Catalysed by 4,4'-diapophytoene synthase: GS400_07990.
* Catechol <=> 2-Hydroxymuconate semialdehyde. Catechol + Oxygen <=> 2-Hydroxymuconate semialdehyde (R00816, EC 1.13.11.2). Catalysed by catechol 2,3-dioxygenase: GS400_16325.
* 4-Methylcatechol <=> 2-Hydroxy-5-methyl-cis,cis-muconic semialdehyde. 4-Methylcatechol + Oxygen <=> 2-Hydroxy-5-methyl-cis,cis-muconic semialdehyde (R05295, EC 1.13.11.2). Catalysed by catechol 2,3-dioxygenase: GS400_16325.
* 3-Oxo-OPC8-CoA <=> OPC6-CoA. OPC6-CoA + Acetyl-CoA <=> CoA + 3-Oxo-OPC8-CoA (R07891, EC 2.3.1.16). Catalysed by acetyl-CoA acyltransferase: GS400_04265, GS400_16115.
* 3-Oxo-OPC6-CoA <=> OPC4-CoA. OPC4-CoA + Acetyl-CoA <=> CoA + 3-Oxo-OPC6-CoA (R07895, EC 2.3.1.16). Catalysed by acetyl-CoA acyltransferase: GS400_04265, GS400_16115.
* 3-Oxo-OPC4-CoA <=> (+)-7-Isojasmonic acid CoA. (+)-7-Isojasmonic acid CoA + Acetyl-CoA <=> CoA + 3-Oxo-OPC4-CoA (R07899, EC 2.3.1.16). Catalysed by acetyl-CoA acyltransferase: GS400_04265, GS400_16115.
* Pyruvate <=> Oxaloacetate. ATP + Pyruvate + HCO3- <=> ADP + Orthophosphate + Oxaloacetate (R00344, EC 6.4.1.1). Catalysed by pyruvate carboxylase: pyc (GS400_08460).
* (R)-3-Hydroxybutanoyl-CoA <=> Crotonoyl-CoA. (R)-3-Hydroxybutanoyl-CoA <=> Crotonoyl-CoA + H2O (R03027, EC 4.2.1.55). Catalysed by 3-hydroxybutyryl-CoA dehydratase: GS400_14885.
* (2S)-Ethylmalonyl-CoA <=> (2R)-Ethylmalonyl-CoA (R09979, EC 5.1.99.1). Catalysed by methylmalonyl-CoA/ethylmalonyl-CoA epimerase: GS400_10195.
* 2-Oxoglutarate <=> L-Glutamate. L-Glutamate + NADP+ + H2O <=> 2-Oxoglutarate + Ammonia + NADPH + H+ (R00248, EC 1.4.1.13). Catalysed by glutamate synthase (NADPH) large chain: gltB (GS400_12220); glutamate synthase (NADPH) small chain: gltD (GS400_12215).
* D-Erythrose 4-phosphate + Glycerone phosphate <=> Sedoheptulose 1,7-bisphosphate. Sedoheptulose 1,7-bisphosphate <=> Glycerone phosphate + D-Erythrose 4-phosphate (R01829, EC 4.1.2.13). Catalysed by fructose-bisphosphate aldolase, class I: GS400_02255; fructose-bisphosphate aldolase, class II: fba.
* 5'-Methylthioadenosine <=> 5-Methylthio-D-ribose. 5'-Methylthioadenosine + H2O <=> Adenine + 5-Methylthio-D-ribose (R01401, EC 3.2.2.9). Catalysed by adenosylhomocysteine nucleosidase: GS400_05905, GS400_07035, mtnN.
* 5'-Methylthioadenosine <=> S-Methyl-5-thio-D-ribose 1-phosphate. 5'-Methylthioadenosine + Orthophosphate <=> Adenine + S-Methyl-5-thio-D-ribose 1-phosphate (R01402, EC 2.4.2.28). Catalysed by purine-nucleoside/S-methyl-5'-thioadenosine phosphorylase / adenosine deaminase: pgeF.
* 15-cis-Phytoene <=> all-trans-Phytofluene. 15-cis-Phytoene + Acceptor <=> all-trans-Phytofluene + Reduced acceptor (R09692, EC 1.3.99.28, 1.3.99.29, 1.3.99.31). Catalysed by phytoene desaturase: crtI (GS400_07985).
* all-trans-Phytofluene <=> all-trans-zeta-Carotene. all-trans-Phytofluene + Acceptor <=> all-trans-zeta-Carotene + Reduced acceptor (R04787, EC 1.3.99.28, 1.3.99.29, 1.3.99.31). Catalysed by phytoene desaturase: crtI.
* all-trans-zeta-Carotene <=> all-trans-Neurosporene. all-trans-zeta-Carotene + Reduced acceptor + Oxygen <=> all-trans-Neurosporene + 2 H2O + Acceptor (R04798, EC 1.3.99.26, 1.3.99.28, 1.3.99.31). Catalysed by phytoene desaturase: crtI.
* all-trans-Neurosporene <=> Lycopene. all-trans-Neurosporene + Reduced acceptor + Oxygen <=> Lycopene + Acceptor + 2 H2O (R04800, EC 1.3.99.26, 1.3.99.31). Catalysed by phytoene desaturase: crtI.
* 5-Oxopentanoate <=> Glutarate. 5-Oxopentanoate + NAD+ + H2O <=> Glutarate + NADH + H+ (R02401, EC 1.2.1.20). Catalysed by succinate-semialdehyde dehydrogenase / glutarate-semialdehyde dehydrogenase: GS400_17590.
* Hydroxypyruvate <=> D-Glycerate. D-Glycerate + NAD+ <=> Hydroxypyruvate + NADH + H+ (R01388, EC 1.1.1.26). Catalysed by glyoxylate reductase: GS400_15920.
* D-Glycerate <=> 2-Phospho-D-glycerate. D-Glycerate + ATP <=> 2-Phospho-D-glycerate + ADP (R08572, EC 2.7.1.165). Catalysed by glycerate 2-kinase: GS400_06125.
* alpha-D-Glucose 6-phosphate <=> beta-D-Glucose 6-phosphate (R02739, EC 5.3.1.9). Catalysed by glucose-6-phosphate isomerase: GS400_15780.
* 2-Phosphoglycolate <=> Glycolate. 2-Phosphoglycolate + H2O <=> Glycolate + Orthophosphate (R01334, EC 3.1.3.18). Catalysed by phosphoglycolate phosphatase: GS400_05980.
* Glycolate + Oxygen <=> Glyoxylate + Hydrogen peroxide (R00475, EC 1.1.3.15). Catalysed by glycolate dehydrogenase FAD-linked subunit: GS400_03270; glycolate dehydrogenase iron-sulfur subunit: GS400_03275.
* Uridine <=> alpha-D-Ribose 1-phosphate. Uridine + Orthophosphate <=> Uracil + alpha-D-Ribose 1-phosphate (R01876, EC 2.4.2.2). Catalysed by pyrimidine-nucleoside phosphorylase: GS400_11350.
* 2-Methoxy-6-all-trans-polyprenyl-1,4-benzoquinol <=> 5-Methoxy-2-methyl-3-(all-trans-polyprenyl)benzene-1,4-diol. S-Adenosyl-L-methionine + 2-Methoxy-6-all-trans-polyprenyl-1,4-benzoquinol <=> S-Adenosyl-L-homocysteine + 5-Methoxy-2-methyl-3-(all-trans-polyprenyl)benzene-1,4-diol (R09737, EC 2.1.1.201). Catalysed by demethylmenaquinone methyltransferase / 2-methoxy-6-polyprenyl-1,4-benzoquinol methylase: GS400_10975.
* Cob(II)yrinate a,c diamide <=> Adenosyl cobyrinate a,c diamide. 2 ATP + 2 Cob(II)yrinate a,c diamide + [Reduced NADPH---hemoprotein reductase] <=> 2 Triphosphate + 2 Adenosyl cobyrinate a,c diamide + [Oxidized NADPH---hemoprotein reductase] (R12184, EC 2.5.1.17). Catalysed by cob(I)alamin adenosyltransferase: GS400_03425.
* Oxaloacetate <=> L-Aspartate. L-Aspartate + 2-Oxoglutarate <=> Oxaloacetate + L-Glutamate (R00355, EC 2.6.1.1). Catalysed by aspartate aminotransferase: GS400_10810.
* Anthraniloyl-CoA <=> 2-Methylquinolin-4-ol. Anthraniloyl-CoA + 2 Malonyl-CoA <=> 2-Methylquinolin-4-ol + 3 CO2 + 3 CoA (R12049, EC 2.3.1.-). Catalysed by acyl carrier protein: acpP (GS400_09010).
* Indoleglycerol phosphate <=> Indole. Indoleglycerol phosphate <=> Indole + D-Glyceraldehyde 3-phosphate (R02340, EC 4.2.1.20). Catalysed by tryptophan synthase alpha chain: GS400_03120; tryptophan synthase beta chain: trpB.
* 2,3,4,5-Tetrahydrodipicolinate <=> LL-2,6-Diaminoheptanedioate. LL-2,6-Diaminoheptanedioate + 2-Oxoglutarate <=> 2,3,4,5-Tetrahydrodipicolinate + L-Glutamate + H2O (R07613, EC 2.6.1.83). Catalysed by LL-diaminopimelate aminotransferase: GS400_06920.
* Acetate <=> Acetyl-CoA. ATP + Acetate + CoA <=> AMP + Diphosphate + Acetyl-CoA (R00235, EC 6.2.1.1). Catalysed by acetyl-CoA synthetase: acsA (GS400_00150), GS400_03010, GS400_09960.
* 2-Oxo-3-hydroxy-4-phosphobutanoate <=> O-Phospho-4-hydroxy-L-threonine. O-Phospho-4-hydroxy-L-threonine + 2-Oxoglutarate <=> 2-Oxo-3-hydroxy-4-phosphobutanoate + L-Glutamate (R05085, EC 2.6.1.52). Catalysed by phosphoserine aminotransferase: serC.
* D-Glyceraldehyde 3-phosphate <=> 3-Phospho-D-glycerate. D-Glyceraldehyde 3-phosphate + NADP+ + H2O <=> 3-Phospho-D-glycerate + NADPH + H+ (R01058, EC 1.2.1.9). Catalysed by glyceraldehyde-3-phosphate dehydrogenase (NADP+): GS400_11455.
* Thiamin monophosphate <=> Thiamine. Thiamin monophosphate + H2O <=> Thiamine + Orthophosphate (R02135, EC 3.1.3.1, 3.1.3.100). Catalysed by alkaline phosphatase: GS400_19590; ribosome biogenesis GTPase / thiamine phosphate phosphatase: rsgA (GS400_07800), rsgA (GS400_08935).
* Thiamine <=> Thiamin diphosphate. ATP + Thiamine <=> AMP + Thiamin diphosphate (R00619, EC 2.7.6.2). Catalysed by thiamine pyrophosphokinase: GS400_08945.
* UDP-N-acetyl-alpha-D-glucosamine <=> UDP-2-acetamido-4-dehydro-2,6-dideoxyglucose. UDP-N-acetyl-alpha-D-glucosamine <=> UDP-2-acetamido-4-dehydro-2,6-dideoxyglucose + H2O (R10266, EC 4.2.1.135). Catalysed by UDP-N-acetylglucosamine 4,6-dehydratase: GS400_17700.
* 2-trans,6-trans-Farnesal <=> Farnesoic acid. 2-trans,6-trans-Farnesal + NAD+ + H2O <=> Farnesoic acid + NADH + H+ (R08146, EC 1.2.1.3). Catalysed by aldehyde dehydrogenase (NAD+): GS400_07430, GS400_11555.
* Dethiobiotin <=> Biotin. Dethiobiotin + Sulfur donor + 2 S-Adenosyl-L-methionine + 2 e- + 2 H+ <=> Biotin + 2 L-Methionine + 2 5'-Deoxyadenosine (R01078, EC 2.8.1.6). Catalysed by biotin synthase: bioB (GS400_16660).
* L-Threonine <=> 2-Oxobutanoate. L-Threonine <=> 2-Oxobutanoate + Ammonia (R00996, EC 4.3.1.19). Catalysed by threonine dehydratase: ilvA (GS400_03575).
* (Gal)1 (GlcNAc)2 (S)1 <=> (Gal)1 (GlcNAc)1 (S)1. G13074 + H2O <=> G01391 + N-Acetyl-D-glucosamine (R07809, EC 3.2.1.52). Catalysed by hexosaminidase: GS400_12940.
* (Gal)1 (GlcNAc)2 (S)2 <=> (Gal)1 (GlcNAc)1 (S)1. G13073 + H2O <=> G01391 + N-Acetyl-D-glucosamine 6-sulfate (R07810, EC 3.2.1.52). Catalysed by hexosaminidase: GS400_12940.
* 7,8-Dihydroneopterin 3'-triphosphate <=> 6-Pyruvoyltetrahydropterin. 7,8-Dihydroneopterin 3'-triphosphate <=> 6-Pyruvoyltetrahydropterin + Triphosphate (R04286, EC 4.2.3.12). Catalysed by 6-pyruvoyltetrahydropterin/6-carboxytetrahydropterin synthase: queD.
* Ammonia <=> L-Glutamine. ATP + L-Glutamate + Ammonia <=> ADP + Orthophosphate + L-Glutamine (R00253, EC 6.3.1.2). Catalysed by glutamine synthetase: glnA (GS400_09665), glnA (GS400_15585).
* (2R)-3-Sulfolactate <=> 3-Sulfopyruvate. (2R)-3-Sulfolactate + NAD+ <=> 3-Sulfopyruvate + NADH + H+ (R07136, EC 1.1.1.37). Catalysed by malate dehydrogenase: mdh.
* L-Arginine <=> L-Ornithine + Urea. L-Arginine + H2O <=> L-Ornithine + Urea (R00551, EC 3.5.3.1). Catalysed by arginase: rocF (GS400_01070), rocF (GS400_02125).
* D-Mannonate <=> 2-Dehydro-3-deoxy-D-gluconate. D-Mannonate <=> 2-Dehydro-3-deoxy-D-gluconate + H2O (R05606, EC 4.2.1.8). Catalysed by mannonate dehydratase: uxuA (GS400_13760).
* D-glycero-beta-D-manno-Heptose 1,7-bisphosphate <=> D-glycero-beta-D-manno-Heptose 1-phosphate. D-glycero-beta-D-manno-Heptose 1,7-bisphosphate + H2O <=> D-glycero-beta-D-manno-Heptose 1-phosphate + Orthophosphate (R05647, EC 3.1.3.82). Catalysed by D-glycero-D-manno-heptose 1,7-bisphosphate phosphatase: GS400_01920, GS400_12385, GS400_16435.
* Propanoyl-CoA <=> Propenoyl-CoA. Electron-transferring flavoprotein + Propanoyl-CoA <=> Reduced electron-transferring flavoprotein + Propenoyl-CoA (R04432, EC 1.3.8.1). Catalysed by butyryl-CoA dehydrogenase: GS400_18330.
* 3-Oxopropanoate <=> Acetyl-CoA. 3-Oxopropanoate + CoA + NAD+ <=> Acetyl-CoA + CO2 + NADH + H+ (R00705, EC 1.2.1.18, 1.2.1.27). Catalysed by malonate-semialdehyde dehydrogenase (acetylating) / methylmalonate-semialdehyde dehydrogenase: mmsA (GS400_06465).
* 3-Oxopropanoate <=> Acetyl-CoA. 3-Oxopropanoate + CoA + NADP+ <=> Acetyl-CoA + CO2 + NADPH + H+ (R00706, EC 1.2.1.18). Catalysed by malonate-semialdehyde dehydrogenase (acetylating) / methylmalonate-semialdehyde dehydrogenase: mmsA.
* Nitrate <=> Nitrite. Nitrite + Acceptor + H2O <=> Nitrate + Reduced acceptor (R00798, EC 1.7.99.-). Catalysed by assimilatory nitrate reductase catalytic subunit: GS400_18195.
* Ascorbate <=> L-Ascorbate 6-phosphate. Protein N(pi)-phospho-L-histidine + Ascorbate <=> Protein histidine + L-Ascorbate 6-phosphate (R07671, EC 2.7.1.194). Catalysed by ascorbate PTS system EIIB component: GS400_17505; ascorbate PTS system EIIC component: GS400_17500.
* Acetoacetate <=> (R)-3-Hydroxybutanoate. (R)-3-Hydroxybutanoate + NAD+ <=> Acetoacetate + NADH + H+ (R01361, EC 1.1.1.30). Catalysed by 3-hydroxybutyrate dehydrogenase: GS400_19620.
